Pathway: Nitrotoluene degradation - Pseudomonas oryzihabitans USDA-ARS-USMARC-56511
KEGG pathway por00633
Organism: Pseudomonas oryzihabitans USDA-ARS-USMARC-56511 (Prokaryotes > Bacteria > other Gammaproteobacteria > Pseudomonas)
The steps and any description are KEGG's general ones. This genome's genes are matched to them by orthology.
Class: Metabolism > Xenobiotics biodegradation and metabolism

Reactions:
  Trinitrotoluene => 4-Hydroxylamino-2,6-dinitrotoluene. Trinitrotoluene + 2 NADPH + 2 H+ <=> 4-Hydroxylamino-2,6-dinitrotoluene + 2 NADP+ + H2O (R08014, EC 1.-.-.-). Catalysed by nitroreductase / dihydropteridine reductase: APT59_00880.
  Trinitrotoluene => 4-Hydroxylamino-2,6-dinitrotoluene. Trinitrotoluene + 2 NADH + 2 H+ <=> 4-Hydroxylamino-2,6-dinitrotoluene + 2 NAD+ + H2O (R08017, EC 1.-.-.-). Catalysed by nitroreductase / dihydropteridine reductase: APT59_00880.
  Trinitrotoluene => 2-Hydroxylamino-4,6-dinitrotoluene. Trinitrotoluene + 2 NADH + 2 H+ <=> 2-Hydroxylamino-4,6-dinitrotoluene + 2 NAD+ + H2O (R08042, EC 1.-.-.-). Catalysed by nitroreductase / dihydropteridine reductase: APT59_00880.
